Pyrimidine synthesis in Streptococcus agalactiae str Gottschalk 31825
Subsystem of AGORA2 Streptococcus agalactiae str Gottschalk 31825, a genome-scale metabolic model of Streptococcus agalactiae str Gottschalk 31825, version 2.01. It holds 22 reactions and 21 genes.

1. Carbamoyl-Phosphate Synthase (Glutamine-Hydrolysing) (CBPS), EC 6.3.5.5
   2 ATP + L-glutamine + H2O + Bicarbonate -> 2 ADP + Carbamoyl phosphate + L-glutamate + 2 H+ + phosphate  (cytosol)
   Genes: 1105240.3.1763_1.peg or 1105240.3.1764_4.peg or 1105240.3.392_1.peg or 1105240.3.393_4.peg
   Rhea 18636; KEGG R00575; MetaNetX MNXR96485

2. aspartate carbamoyltransferase (ASPCT), EC 2.1.3.2
   L-aspartate + Carbamoyl phosphate -> N-Carbamoyl-L-aspartate + H+ + phosphate  (cytosol)
   Genes: 1105240.3.1765_5.peg
   Rhea 20016; KEGG R01397; MetaNetX MNXR96080

3. Dihydroorotase (DHORTS), EC 3.5.2.3
   (S)-dihydroorotate + H2O <-> N-Carbamoyl-L-aspartate + H+  (cytosol)
   Genes: 1105240.3.1744_6.peg or 1105240.3.1766_6.peg or 1105240.3.693_6.peg
   Rhea 24299; KEGG R01993; MetaNetX MNXR97428

4. CTP Synthase (Glutamine) (CTPS2), EC 6.3.4.2
   ATP + L-glutamine + H2O + UTP -> ADP + CTP + L-glutamate + 2 H+ + phosphate  (cytosol)
   Genes: 1105240.3.1041_19.peg
   Rhea 26429; KEGG R00573; MetaNetX MNXR96945

5. Fumarate dependent DHORD (DHORDfum), EC 1.3.98.1
   (S)-dihydroorotate + Fumarate -> Orotate + Succinate  (cytosol)
   Genes: 1105240.3.1321_9.peg

6. Orotidine-5-phosphate pyrophosphate phosphoribosyltransferase (OROTPT), EC 2.4.2.10
   Orotate + 5-Phospho-alpha-D-ribose 1-diphosphate -> Orotidine 5-phosphate + Diphosphate  (cytosol)
   Genes: 1105240.3.1767_13.peg
   MetaNetX MNXR69599

7. Orotidine-5-Phosphate Decarboxylase (OMPDC), EC 4.1.1.23
   H+ + Orotidine 5-phosphate -> CO2 + UMP  (cytosol)
   Genes: 1105240.3.1768_14.peg
   Rhea 11599; KEGG R00965; MetaNetX MNXR102190

8. Uridine Kinase (ATP:Uridine) (URIK1), EC 2.7.1.213, 2.7.1.48
   ATP + Uridine -> ADP + H+ + UMP  (cytosol)
   Genes: SAG0213_RS113010 or udk [WP_001227823.1]
   KEGG R00964; MetaNetX MNXR105162

9. cytidine kinase (dCTP:Cytidine) (URIK10), EC 2.7.1.48
   Cytidine + dCTP -> CMP + dCDP + H+  (cytosol)
   Genes: SAG0213_RS113010
   MetaNetX MNXR73903

10. cytidine kinase (dUTP:Cytidine) (URIK11), EC 2.7.1.48
   Cytidine + dUTP -> CMP + dUDP + H+  (cytosol)
   Genes: SAG0213_RS113010
   MetaNetX MNXR73904

11. cytidine kinase (dATP:Cytidine) (URIK12), EC 2.7.1.48
   Cytidine + dATP -> CMP + dADP + H+  (cytosol)
   Genes: SAG0213_RS113010
   MetaNetX MNXR59265

12. cytidine kinase (dGTP:Cytidine) (URIK13), EC 2.7.1.48
   Cytidine + dGTP -> CMP + dGDP + H+  (cytosol)
   Genes: SAG0213_RS113010
   MetaNetX MNXR73843

13. cytidine kinase (dTTP:Cytidine) (URIK14), EC 2.7.1.48
   Cytidine + dTTP -> CMP + dTDP + H+  (cytosol)
   Genes: SAG0213_RS113010
   MetaNetX MNXR73844

14. uridine kinase (GTP:Uridine) (URIK2), EC 2.7.1.48
   GTP + Uridine -> GDP + H+ + UMP  (cytosol)
   Genes: SAG0213_RS113010 or udk [WP_001227823.1]
   KEGG R00968; MetaNetX MNXR105163

15. uridine kinase (ITP:Uridine) (URIK3), EC 2.7.1.48
   ITP(3-) + Uridine -> H+ + IDP(3-) + UMP  (cytosol)
   Genes: SAG0213_RS113010 or udk [WP_001227823.1]
   KEGG R00970; MetaNetX MNXR105164

16. uridine kinase (UTP:Uridine) (URIK4), EC 2.7.1.48
   Uridine + UTP -> H+ + UDP + UMP  (cytosol)
   Genes: SAG0213_RS113010
   MetaNetX MNXR73712

17. uridine kinase (dCTP:Uridine) (URIK5), EC 2.7.1.48
   dCTP + Uridine -> dCDP + H+ + UMP  (cytosol)
   Genes: SAG0213_RS113010
   MetaNetX MNXR73895

18. uridine kinase (dUTP:Uridine) (URIK6), EC 2.7.1.48
   dUTP + Uridine -> dUDP + H+ + UMP  (cytosol)
   Genes: SAG0213_RS113010
   MetaNetX MNXR73896

19. uridine kinase (dATP:Uridine) (URIK7), EC 2.7.1.48
   dATP + Uridine -> dADP + H+ + UMP  (cytosol)
   Genes: SAG0213_RS113010
   MetaNetX MNXR59266

20. uridine kinase (dGTP:Uridine) (URIK8), EC 2.7.1.48
   dGTP + Uridine -> dGDP + H+ + UMP  (cytosol)
   Genes: SAG0213_RS113010
   MetaNetX MNXR73814

21. uridine kinase (dTTP:Uridine) (URIK9), EC 2.7.1.48
   dTTP + Uridine -> dTDP + H+ + UMP  (cytosol)
   Genes: SAG0213_RS113010
   MetaNetX MNXR73845

22. yUMP synthetase (YUMPS), EC 4.2.1.70
   alpha-D-Ribose 5-phosphate + uracil <-> H2O + Pseudouridine 5-phosphate  (cytosol)
   Genes: (SAG0213_RS112220 and SAG0213_RS115490) or (unknown gene and (WP_001222206.1 or SAG0213_RS117615) and (SAG0213_RS113125 or SAG0213_RS118100) and SAG0213_RS118620 and unknown genes
   MetaNetX MNXR70083